One subsystem of AGORA2 Streptococcus agalactiae FSL S3 268, a genome-scale metabolic model of Streptococcus agalactiae FSL S3 268, version 2.01: 6 reactions and 5 genes.

reaction | equation | compartment | EC | gene rule | PMID
ATP:1D-Myo-Inositol-1, 3, 4, 6-Tetrakisphosphate 5-Phosphotransferase | ATP + myo-inositol 1,3,4,6-tetrakisphosphate(8-) -> ADP + H+ + myo-inositol 1,3,4,5,6-pentakisphosphate(10-) | cytosol | 2.7.1.140 | SAG0044_RS114420 or WP_000604242.1 | -
myo-Inositol-hexakisphosphate 6-phosphohydrolase | H2O + myo-inositol hexakisphosphate(12-) <-> myo-inositol 1,3,4,5,6-pentakisphosphate(10-) + phosphate | cytosol | - | SAG0044_RS120325 | -
Myo-Inositol 1-Phosphatase | H2O + 1D-myo-inositol 1-phosphate(2-) -> myo-inositol + phosphate | cytosol | 3.1.3.25 | SAG0044_RS119105 | -
Myo-Inositol 3-Phosphatase | H2O + 1D-myo-inositol 3-phosphate(2-) -> myo-inositol + phosphate | cytosol | 3.1.3.25 | SAG0044_RS119105 | -
Myo-Inositol 4-Phosphatase | H2O + 1D-myo-inositol 4-phosphate(2-) -> myo-inositol + phosphate | cytosol | 3.1.3.25 | SAG0044_RS119105 | -
ATP:1-phosphatidyl-1D-myo-inositol-4-phosphate 5-phosphotransferase | ATP + 1-phosphatidyl-1D-myo-inositol 4-phosphate(3-) <-> ADP + H+ + phosphatidylinositol 4,5-bisphosphate | cytosol | - | QOR44_RS03075 [WP_001127193.1] | -

Genes: SAG0044_RS114420, WP_000604242.1, SAG0044_RS119105, SAG0044_RS120325, QOR44_RS03075

Subsystem: Inositol phosphate metabolism